One subsystem of Path2Models BMID000000142746, a genome-scale metabolic model of Pseudomonas aeruginosa DK2: 12 reactions and 5 genes.
The model assigns no subsystems; reactions are grouped by the KEGG pathway of their KEGG reaction, so a group may be only a fragment of its pathway. Arrows are two-way because the pipeline did not curate directions.

1. 4-carboxymethylenebut-2-en-4-olide lactonohydrolase, EC 3.1.1.45
   H2O + trans-dienelactone ⇌ H(+) + maleylacetate  (intracellular)
   Genes: PADK2_11240
   KEGG R06838

2. 4-Carboxymethylenebut-2-en-4-olide lactonohydrolase, EC 3.1.1.45
   H2O + 4-carboxylatomethylenebut-2-en-4-olide ⇌ H(+) + maleylacetate  (intracellular)
   Genes: PADK2_11240
   KEGG R03893

3. catechol:oxygen 1,2-oxidoreductase, EC 1.13.11.1
   2 H(+) + 2-chloro-cis,cis-muconate(2-) ⇌ 3-chlorocatechol + dioxygen  (intracellular)
   Genes: PADK2_12710
   KEGG R06839

4. catechol:oxygen 1,2-oxidoreductase, EC 1.13.11.1
   H(+) + 2,3,5-trichloro-cis,cis-muconate(2-) ⇌ dioxygen + 3,4,6-trichlorocatechol  (intracellular)
   Genes: PADK2_12710
   KEGG R06833

5. R04258, EC 1.13.11.1
   2 H(+) + 3-chloro-cis,cis-muconate(2-) ⇌ 4-chlorocatechol + dioxygen  (intracellular)
   Genes: PADK2_12710
   KEGG R04258

6. tetrachlorocatechol:oxygen 1,2-oxidoreductase, EC 1.13.11.1
   H(+) + tetrachloro-cis,cis-muconate(2-) ⇌ dioxygen + tetrachlorocatechol  (intracellular)
   Genes: PADK2_12710
   KEGG R09134

7. 4-carboxymethylenebut-2-en-4-olide lactonohydrolase, EC 3.1.1.45
   H2O + 2,5-dichloro-trans-dienelactone ⇌ H(+) + 2,5-dichloro-4-oxohex-2-enedioate(2-)  (intracellular)
   Genes: PADK2_11240
   KEGG R06835

8. R05511, EC 3.1.1.45
   H2O + cis-2-chloro-4-carboxylatomethylenebut-2-en-1,4-olide ⇌ H(+) + 2-chloromaleylacetate  (intracellular)
   Genes: PADK2_11240
   KEGG R05511

9. R05390, EC 5.5.1.1
   H(+) + 3-chloro-cis,cis-muconate(2-) ⇌ CO(2) + Cl(-) + protoanemonin  (intracellular)
   Genes: PADK2_12700
   KEGG R05390

10. Protoanemonin lactonohydrolase, EC 3.1.1.45
   H2O + protoanemonin ⇌ H(+) + cis-Acetylacrylate  (intracellular)
   Genes: PADK2_11240
   KEGG R05510

11. Chloroacetic acid halidohydrolase, EC 3.8.1.10, 3.8.1.2, 3.8.1.3, 3.8.1.9
   H(+) + glycolate + Cl(-) ⇌ chloroacetate + H2O  (intracellular)
   Genes: PADK2_15220 or PADK2_21630
   KEGG R05287

12. 2,3,5-trichlorodienelactone lactonohydrolase, EC 3.1.1.45
   H2O + 2,3,5-Trichlorodienelactone ⇌ H(+) + 2,3,5-trichloromaleylacetic acid  (intracellular)
   Genes: PADK2_11240
   KEGG R09136

Subsystem: Chlorocyclohexane and chlorobenzene degradation